AGORA2 Staphylococcus aureus HI049: Purine catabolism
Organism: Staphylococcus aureus HI049
10 reactions and 9 genes.

1. 5aizc decarboxylase (5AIZCDC), EC 4.1.1.21
   5-amino-1-(5-phospho-D-ribosyl)imidazole-4-carboxylate + proton => 5-amino-1-(5-phospho-D-ribosyl)imidazole + Carbon dioxide  (cytosol)
   Genes: (SUQ_RS06650 and SUQ_RS06655) or SUQ_RS06655 or SUQ_RS06650

2. adenosine hydrolase (ADNUC), EC 3.2.2.8
   Adenosine + Water => Adenine + D-ribose  (cytosol)
   Genes: SUQ_RS16335

3. Purine-Nucleoside Phosphorylase (Deoxyadenosine) (PUNP2), EC 2.4.2.1
   2-deoxyadenosine + hydrogenphosphate <=> 2-Deoxy-D-ribose 1-phosphate + Adenine  (cytosol)
   Genes: SUQ_RS15840 or SUQ_RS12340

4. Purine-Nucleoside Phosphorylase (Deoxyguanosine) (PUNP4), EC 2.4.2.1, 2.4.2.4
   Deoxyguanosine + hydrogenphosphate <=> 2-Deoxy-D-ribose 1-phosphate + Guanine  (cytosol)
   Genes: SUQ_RS15840 or SUQ_RS12340

5. Purine-Nucleoside Phosphorylase (Deoxyinosine) (PUNP6), EC 2.4.2.1, 2.4.2.4
   Deoxyinosine + hydrogenphosphate <=> 2-Deoxy-D-ribose 1-phosphate + Hypoxanthine  (cytosol)
   Genes: SUQ_RS15840 or SUQ_RS12340

6. Purine-Nucleoside Phosphorylase (Inosine) (PUNP5), EC 2.4.2.1, 2.4.2.15
   Inosine + hydrogenphosphate <=> Hypoxanthine + alpha-D-Ribose 1-phosphate  (cytosol)
   Genes: SUQ_RS12340 or SUQ_RS15840

7. Purine-Nucleoside Phosphorylase (Guanosine) (PUNP3), EC 2.4.2.1, 2.4.2.15
   Guanosine + hydrogenphosphate <=> Guanine + alpha-D-Ribose 1-phosphate  (cytosol)
   Genes: SUQ_RS12340 or SUQ_RS15840

8. 5-Nucleotidase (IMP) (NTD11), EC 3.1.3.5, 3.1.3.99
   Water + IMP => Inosine + hydrogenphosphate  (cytosol)
   Genes: SUQ_RS15305

9. xanthine phosphoribosyltransferase (XPPT), EC 2.4.2.22, 2.4.2.8
   5-Phospho-alpha-D-ribose 1-diphosphate + Xanthine => Diphosphate + Xanthosine 5-phosphate  (cytosol)
   Genes: 1156994.3.2593.peg

10. Xanthine phosphoribosyltransferase, reversible (XPPTr), EC 2.4.2.22, 2.4.2.8
   Diphosphate + Xanthosine 5-phosphate <=> 5-Phospho-alpha-D-ribose 1-diphosphate + Xanthine  (cytosol)
   Genes: SUQ_RS17560 or SUQ_RS17060